Transport, periplasmatic in Escherichia coli H252 (part 3 of 5)
Subsystem of AGORA2 Escherichia coli H252, a genome-scale metabolic model of Escherichia coli H252, version 2.01. It holds 1134 reactions.

445. Dextrorphan O-Glucuronide diffusion extracellular to periplasm
   Dextrorphan O-Glucuronide [extracellular space] ⇌ Dextrorphan O-Glucuronide [periplasm]

446. Glucuronate transport in via proton symport Dextrorphan O-Glucuronide, periplasmatic
   Dextrorphan O-Glucuronide [periplasm] + H+ [periplasm] → Dextrorphan O-Glucuronide [cytosol] + H+ [cytosol]

447. beta-glucuronidase reaction product export Dextrorphan, periplasmatic
   Dextrorphan [cytosol] → Dextrorphan [periplasm]

448. Dextrorphan diffusion extracellular to periplasm
   Dextrorphan [extracellular space] ⇌ Dextrorphan [periplasm]

449. Efavirenz Glucuronide diffusion extracellular to periplasm
   Efavirenz Glucuronide [extracellular space] ⇌ Efavirenz Glucuronide [periplasm]

450. Glucuronate transport in via proton symport Efavirenz Glucuronide, periplasmatic
   Efavirenz Glucuronide [periplasm] + H+ [periplasm] → Efavirenz Glucuronide [cytosol] + H+ [cytosol]

451. beta-glucuronidase reaction product export Efavirenz, periplasmatic
   Efavirenz [cytosol] → Efavirenz [periplasm]

452. Efavirenz diffusion extracellular to periplasm
   Efavirenz [extracellular space] ⇌ Efavirenz [periplasm]

453. Eltrombopag Glucuronide (M2) diffusion extracellular to periplasm
   Eltrombopag Glucuronide (M2) [extracellular space] ⇌ Eltrombopag Glucuronide (M2) [periplasm]

454. Glucuronate transport in via proton symport Eltrombopag Glucuronide (M2), periplasmatic
   Eltrombopag Glucuronide (M2) [periplasm] + H+ [periplasm] → Eltrombopag Glucuronide (M2) [cytosol] + H+ [cytosol]

455. Eltrombopag M3 (Glucuronide Conjugate) diffusion extracellular to periplasm
   Eltrombopag M3 (Glucuronide Conjugate) [extracellular space] ⇌ Eltrombopag M3 (Glucuronide Conjugate) [periplasm]

456. Glucuronate transport in via proton symport Eltrombopag M3 (Glucuronide Conjugate), periplasmatic
   Eltrombopag M3 (Glucuronide Conjugate) [periplasm] + H+ [periplasm] → Eltrombopag M3 (Glucuronide Conjugate) [cytosol] + H+ [cytosol]

457. Eltrombopag M4 (Glucuronide Conjugate) diffusion extracellular to periplasm
   Eltrombopag M4 (Glucuronide Conjugate) [extracellular space] ⇌ Eltrombopag M4 (Glucuronide Conjugate) [periplasm]

458. Glucuronate transport in via proton symport Eltrombopag M4 (Glucuronide Conjugate), periplasmatic
   Eltrombopag M4 (Glucuronide Conjugate) [periplasm] + H+ [periplasm] → Eltrombopag M4 (Glucuronide Conjugate) [cytosol] + H+ [cytosol]

459. beta-glucuronidase reaction product export Eltrombopag, periplasmatic
   Eltrombopag [cytosol] → Eltrombopag [periplasm]

460. Eltrombopag diffusion extracellular to periplasm
   Eltrombopag [extracellular space] ⇌ Eltrombopag [periplasm]

461. 17beta-estradiol 3-glucosiduronic acid diffusion extracellular to periplasm
   17beta-estradiol 3-glucosiduronic acid [extracellular space] ⇌ 17beta-estradiol 3-glucosiduronic acid [periplasm]

462. Glucuronate transport in via proton symport estradiol-17-glucuronide, periplasmatic
   17beta-estradiol 3-glucosiduronic acid [periplasm] + H+ [periplasm] → 17beta-estradiol 3-glucosiduronic acid [cytosol] + H+ [cytosol]

463. beta-glucuronidase reaction product export estradiol, periplasmatic
   Estradiol c [cytosol] → Estradiol c [periplasm]

464. estradiol diffusion extracellular to periplasm
   Estradiol c [extracellular space] ⇌ Estradiol c [periplasm]

465. 16-Glucuronide-estriol diffusion extracellular to periplasm
   16-Glucuronide-estriol [extracellular space] ⇌ 16-Glucuronide-estriol [periplasm]

466. Glucuronate transport in via proton symport estriol-16-glucuronide, periplasmatic
   16-Glucuronide-estriol [periplasm] + H+ [periplasm] → 16-Glucuronide-estriol [cytosol] + H+ [cytosol]

467. beta-glucuronidase reaction product export estriol, periplasmatic
   Estriol c [cytosol] → Estriol c [periplasm]

468. estriol diffusion extracellular to periplasm
   Estriol c [extracellular space] ⇌ Estriol c [periplasm]

469. estrone 3-glucosiduronic acid diffusion extracellular to periplasm
   estrone 3-glucosiduronic acid [extracellular space] ⇌ estrone 3-glucosiduronic acid [periplasm]

470. Glucuronate transport in via proton symport Estrone-3-glucuronide, periplasmatic
   estrone 3-glucosiduronic acid [periplasm] + H+ [periplasm] → estrone 3-glucosiduronic acid [cytosol] + H+ [cytosol]

471. estrone diffusion extracellular to periplasm
   Estrone cytosol [extracellular space] ⇌ Estrone cytosol [periplasm]

472. beta-glucuronidase reaction product export estrone, periplasmatic
   Estrone cytosol [cytosol] → Estrone cytosol [periplasm]

473. etha[c] diffusion extracellular to periplasm
   Ethanolamine [extracellular space] ⇌ Ethanolamine [periplasm]

474. Ethanolamine transport in via proton symport, periplasmatic
   Ethanolamine [periplasm] + H+ [periplasm] → Ethanolamine [cytosol] + H+ [cytosol]

475. ethanesulfonate diffusion extracellular to periplasm
   ethanesulfonate [extracellular space] ⇌ ethanesulfonate [periplasm]

476. ethanesulfonate transport via ABC system, periplasmatic
   ATP [cytosol] + ethanesulfonate [periplasm] + H2O [cytosol] → ADP [cytosol] + ethanesulfonate [cytosol] + H+ [cytosol] + phosphate [cytosol]

477. ethanol diffusion extracellular to periplasm
   Ethanol [extracellular space] ⇌ Ethanol [periplasm]

478. ethanol reversible transport via proton symport, periplasmatic
   Ethanol [periplasm] + H+ [periplasm] ⇌ Ethanol [cytosol] + H+ [cytosol]

479. Ezetimibe Glucuronide diffusion extracellular to periplasm
   Ezetimibe Glucuronide [extracellular space] ⇌ Ezetimibe Glucuronide [periplasm]

480. Glucuronate transport in via proton symport Ezetimibe Glucuronide, periplasmatic
   Ezetimibe Glucuronide [periplasm] + H+ [periplasm] → Ezetimibe Glucuronide [cytosol] + H+ [cytosol]

481. beta-glucuronidase reaction product export Ezetimibe, periplasmatic
   Ezetimibe [cytosol] → Ezetimibe [periplasm]

482. Ezetimibe diffusion extracellular to periplasm
   Ezetimibe [extracellular space] ⇌ Ezetimibe [periplasm]

483. formaldehyde diffusion extracellular to periplasm
   formaldehyde [extracellular space] ⇌ formaldehyde [periplasm]

484. Free Diffusion, periplasmatic
   formaldehyde [periplasm] ⇌ formaldehyde [cytosol]

485. 5-Fluorocytosine diffusion extracellular to periplasm
   5-Fluorocytosine [extracellular space] ⇌ 5-Fluorocytosine [periplasm]

486. 5-fluorocytosine transport via Faciliated Diffusion, periplasmatic
   5-Fluorocytosine [periplasm] ⇌ 5-Fluorocytosine [cytosol]

487. Fe2+ diffusion extracellular to periplasm
   Fe2+ [extracellular space] ⇌ Fe2+ [periplasm]

488. iron (II) transport via ABC system, periplasmatic
   ATP [cytosol] + Fe2+ [periplasm] + H2O [cytosol] → ADP [cytosol] + Fe2+ [cytosol] + H+ [cytosol] + phosphate [cytosol]

489. Fe3+ diffusion extracellular to periplasm
   Fe3+ [extracellular space] ⇌ Fe3+ [periplasm]

490. iron (III) transport via ABC system, periplasmatic, EC 3.6.3.30
   ATP [cytosol] + Fe3+ [periplasm] + H2O [cytosol] → ADP [cytosol] + Fe3+ [cytosol] + H+ [cytosol] + phosphate [cytosol]

491. iron III transport, periplasmatic
   Fe3+ [periplasm] → Fe3+ [cytosol]

492. Ferrichrome diffusion extracellular to periplasm
   Ferrichrome [extracellular space] ⇌ Ferrichrome [periplasm]

493. Ferrichrome transport via ABC module, periplasmatic, EC 3.6.3.34
   ATP [cytosol] + Ferrichrome [periplasm] + H2O [cytosol] → ADP [cytosol] + Ferrichrome [cytosol] + H+ [cytosol] + phosphate [cytosol]

494. Folate secretion, periplasmatic
   Folate [cytosol] → Folate [periplasm]

495. Folate diffusion extracellular to periplasm
   Folate [extracellular space] ⇌ Folate [periplasm]

496. Formate diffusion extracellular to periplasm
   Formate [extracellular space] ⇌ Formate [periplasm]

497. formate transport in via proton symport, periplasmatic
   Formate [periplasm] + H+ [periplasm] ⇌ Formate [cytosol] + H+ [cytosol]

498. D-Fructuronate diffusion extracellular to periplasm
   D-Fructuronate [extracellular space] ⇌ D-Fructuronate [periplasm]

499. D-fructuronate transport via proton symport, reversible, periplasmatic
   D-Fructuronate [periplasm] + H+ [periplasm] ⇌ D-Fructuronate [cytosol] + H+ [cytosol]

500. D-Fructose diffusion extracellular to periplasm
   D-Fructose [extracellular space] ⇌ D-Fructose [periplasm]

501. D-fructose transport via PEP:Pyr PTS, periplasmatic
   D-Fructose [periplasm] + Phosphoenolpyruvate [cytosol] → D-Fructose 1-phosphate [cytosol] + Pyruvate [cytosol]

502. L-Fucose 1-phosphate diffusion extracellular to periplasm
   L-Fucose 1-phosphate [extracellular space] ⇌ L-Fucose 1-phosphate [periplasm]

503. Fucose 1-phosphate transport via phosphate antiport, periplasmatic
   L-Fucose 1-phosphate [periplasm] + 2 phosphate [cytosol] ⇌ L-Fucose 1-phosphate [cytosol] + 2 phosphate [periplasm]

504. Fumarate diffusion extracellular to periplasm
   Fumarate [extracellular space] ⇌ Fumarate [periplasm]

505. Fumarate transport via proton symport (2 H), periplasmatic
   Fumarate [periplasm] + 2 H+ [periplasm] → Fumarate [cytosol] + 2 H+ [cytosol]

506. Fumarate transport via diffusion, periplasmatic
   Fumarate [cytosol] ⇌ Fumarate [periplasm]

507. fumarate irreversible transport via symport, periplasmatic
   Fumarate [periplasm] + H+ [periplasm] → Fumarate [cytosol] + H+ [cytosol]

508. fluvstatin-glucuronide diffusion extracellular to periplasm
   fluvstatin-glucuronide [extracellular space] ⇌ fluvstatin-glucuronide [periplasm]

509. Glucuronate transport in via proton symport fluvstatin-glucuronide, periplasmatic
   fluvstatin-glucuronide [periplasm] + H+ [periplasm] → fluvstatin-glucuronide [cytosol] + H+ [cytosol]

510. des-isopropyl-dihydro-fluvastatin-tetranor-glucuronide diffusion extracellular to periplasm
   des-isopropyl-dihydro-fluvastatin-tetranor-glucuronide [extracellular space] ⇌ des-isopropyl-dihydro-fluvastatin-tetranor-glucuronide [periplasm]

511. Glucuronate transport in via proton symport des-isopropyl-dihydro-fluvastatin-tetranor-glucuronide, periplasmatic
   des-isopropyl-dihydro-fluvastatin-tetranor-glucuronide [periplasm] + H+ [periplasm] → des-isopropyl-dihydro-fluvastatin-tetranor-glucuronide [cytosol] + H+ [cytosol]

512. beta-glucuronidase reaction product export des-isopropyl-dihydro-fluvastatin-tetranor, periplasmatic
   des-isopropyl-dihydro-fluvastatin-tetranor [cytosol] → des-isopropyl-dihydro-fluvastatin-tetranor [periplasm]

513. des-isopropyl-dihydro-fluvastatin-tetranor diffusion extracellular to periplasm
   des-isopropyl-dihydro-fluvastatin-tetranor [extracellular space] ⇌ des-isopropyl-dihydro-fluvastatin-tetranor [periplasm]

514. beta-glucuronidase reaction product export fluvastatin, periplasmatic
   fluvastatin [cytosol] → fluvastatin [periplasm]

515. fluvastatin diffusion extracellular to periplasm
   fluvastatin [extracellular space] ⇌ fluvastatin [periplasm]

516. D-Glucose 6-phosphate diffusion extracellular to periplasm
   D-Glucose 6-phosphate [extracellular space] ⇌ D-Glucose 6-phosphate [periplasm]

517. Glucose-6-phosphate transport via phosphate antiport, periplasmatic
   D-Glucose 6-phosphate [periplasm] + 2 phosphate [cytosol] → D-Glucose 6-phosphate [cytosol] + 2 phosphate [periplasm]

518. D-Galactonate diffusion extracellular to periplasm
   D-Galactonate [extracellular space] ⇌ D-Galactonate [periplasm]

519. D-galactonate transport via proton symport, reversible, periplasmatic
   D-Galactonate [periplasm] + H+ [periplasm] ⇌ D-Galactonate [cytosol] + H+ [cytosol]

520. D-Galactarate diffusion extracellular to periplasm
   D-Galactarate [extracellular space] ⇌ D-Galactarate [periplasm]

521. galactarate transport in via proton symport, periplasmatic
   D-Galactarate [periplasm] + H+ [periplasm] ⇌ D-Galactarate [cytosol] + H+ [cytosol]

522. galactitol diffusion extracellular to periplasm
   galactitol [extracellular space] ⇌ galactitol [periplasm]

523. Galactitol transport via PEP:Pyr PTS, periplasmatic
   galactitol [periplasm] + Phosphoenolpyruvate [cytosol] → Galactitol 1-phosphate [cytosol] + Pyruvate [cytosol]

524. galacturonate transport in via proton symport, periplasmatic
   D-Galacturonate [cytosol] + H+ [cytosol] ⇌ D-Galacturonate [periplasm] + H+ [periplasm]

525. D-Galacturonate diffusion extracellular to periplasm
   D-Galacturonate [extracellular space] ⇌ D-Galacturonate [periplasm]

526. D-Galactose diffusion extracellular to periplasm
   D-Galactose [extracellular space] ⇌ D-Galactose [periplasm]

527. D-galactose transport via ABC system, periplasmatic, EC 3.6.3.17
   ATP [cytosol] + D-Galactose [periplasm] + H2O [cytosol] → ADP [cytosol] + D-Galactose [cytosol] + H+ [cytosol] + phosphate [cytosol]

528. Galactose Transport (Uniport), periplasmatic
   D-Galactose [periplasm] ⇌ D-Galactose [cytosol]

529. D-Galactose Transport via Proton Symport, periplasmatic
   D-Galactose [periplasm] + 2 H+ [periplasm] → D-Galactose [cytosol] + 2 H+ [cytosol]

530. D-Glucosamine diffusion extracellular to periplasm
   D-Glucosamine [extracellular space] ⇌ D-Glucosamine [periplasm]

531. D-glucosamine transport via PEP:Pyr PTS, periplasmatic
   D-Glucosamine [periplasm] + Phosphoenolpyruvate [cytosol] → D-Glucosamine 6-phosphate [cytosol] + Pyruvate [cytosol]

532. gamma-butyrobetaine transport, periplasmatic
   gamma-butyrobetaine [cytosol] → gamma-butyrobetaine [periplasm]

533. Glycocholate diffusion extracellular to periplasm
   glycocholate [extracellular space] ⇌ glycocholate [periplasm]

534. glucuronide-conjugate of 3-methoxy-acetaminophen diffusion extracellular to periplasm
   glucuronide-conjugate of 3-methoxy-acetaminophen [extracellular space] ⇌ glucuronide-conjugate of 3-methoxy-acetaminophen [periplasm]

535. Glucuronate transport in via proton symport glucuronide-conjugate of 3-methoxy-acetaminophen, periplasmatic
   glucuronide-conjugate of 3-methoxy-acetaminophen [periplasm] + H+ [periplasm] → glucuronide-conjugate of 3-methoxy-acetaminophen [cytosol] + H+ [cytosol]

536. D-gluconate diffusion extracellular to periplasm
   D-gluconate [extracellular space] ⇌ D-gluconate [periplasm]

537. D-gluconate transport via proton symport, reversible, periplasmatic
   D-gluconate [periplasm] + H+ [periplasm] ⇌ D-gluconate [cytosol] + H+ [cytosol]

538. D-glucarate(2-) diffusion extracellular to periplasm
   D-glucarate(2-) [extracellular space] ⇌ D-glucarate(2-) [periplasm]

539. glucarate transport in via proton symport, periplasmatic
   D-glucarate(2-) [periplasm] + H+ [periplasm] ⇌ D-glucarate(2-) [cytosol] + H+ [cytosol]

540. D-glucuronate diffusion extracellular to periplasm
   D-glucuronate [extracellular space] ⇌ D-glucuronate [periplasm]

541. glucuronate transport in via proton symport, periplasmatic
   D-glucuronate [periplasm] + H+ [periplasm] ⇌ D-glucuronate [cytosol] + H+ [cytosol]

542. D-glucose diffusion extracellular to periplasm
   D-glucose [extracellular space] ⇌ D-glucose [periplasm]

543. D-glucose transport via ABC system, periplasmatic, EC 3.6.3.17
   ATP [cytosol] + D-glucose [periplasm] + H2O [cytosol] → ADP [cytosol] + D-glucose [cytosol] + H+ [cytosol] + phosphate [cytosol]

544. D-glucose transport via PEP:Pyr PTS, periplasmatic
   D-glucose [periplasm] + Phosphoenolpyruvate [cytosol] → D-Glucose 6-phosphate [cytosol] + Pyruvate [cytosol]

545. L-glutamine diffusion extracellular to periplasm
   L-glutamine [extracellular space] ⇌ L-glutamine [periplasm]

546. L-glutamine transport via ABC system, periplasmatic, EC 3.6.3.21
   ATP [cytosol] + L-glutamine [periplasm] + H2O [cytosol] → ADP [cytosol] + L-glutamine [cytosol] + H+ [cytosol] + phosphate [cytosol]

547. L-glutamine reversible transport via proton symport, periplasmatic
   L-glutamine [periplasm] + H+ [periplasm] ⇌ L-glutamine [cytosol] + H+ [cytosol]

548. Galantamine Glucuronide diffusion extracellular to periplasm
   Galantamine Glucuronide [extracellular space] ⇌ Galantamine Glucuronide [periplasm]

549. Glucuronate transport in via proton symport Galantamine Glucuronide, periplasmatic
   Galantamine Glucuronide [periplasm] + H+ [periplasm] → Galantamine Glucuronide [cytosol] + H+ [cytosol]

550. beta-glucuronidase reaction product export Galantamine, periplasmatic
   Galantamine [cytosol] → Galantamine [periplasm]

551. Galantamine diffusion extracellular to periplasm
   Galantamine [extracellular space] ⇌ Galantamine [periplasm]

552. L-glutamate diffusion extracellular to periplasm
   L-glutamate [extracellular space] ⇌ L-glutamate [periplasm]

553. L-glutamate transport via ABC system, periplasmatic, EC 3.6.3.21
   ATP [cytosol] + L-glutamate [periplasm] + H2O [cytosol] → ADP [cytosol] + L-glutamate [cytosol] + H+ [cytosol] + phosphate [cytosol]

554. L-glutamate transport in via proton symport, periplasmatic
   L-glutamate [periplasm] + H+ [periplasm] → L-glutamate [cytosol] + H+ [cytosol]

555. Major Facilitator (Mfs) Tcdb:2.A.18.6.3, periplasmatic
   L-glutamate [periplasm] + Sodium [periplasm] → L-glutamate [cytosol] + Sodium [cytosol]

556. Glycyl-L-asparagine diffusion extracellular to periplasm
   Glycyl-L-asparagine [extracellular space] ⇌ Glycyl-L-asparagine [periplasm]

557. Glycyl-L-asparagine transport via ABC system, periplasmatic
   ATP [cytosol] + Glycyl-L-asparagine [periplasm] + H2O [cytosol] → ADP [cytosol] + Glycyl-L-asparagine [cytosol] + H+ [cytosol] + phosphate [cytosol]

558. Glycyl-L-aspartate diffusion extracellular to periplasm
   Glycyl-L-aspartate [extracellular space] ⇌ Glycyl-L-aspartate [periplasm]

559. Glycyl-L-aspartate transport via ABC system, periplasmatic
   ATP [cytosol] + Glycyl-L-aspartate [periplasm] + H2O [cytosol] → ADP [cytosol] + Glycyl-L-aspartate [cytosol] + H+ [cytosol] + phosphate [cytosol]

560. glycine betaine diffusion extracellular to periplasm
   glycine betaine [extracellular space] ⇌ glycine betaine [periplasm]

561. Glycine betaine transport via ABC system, periplasmatic
   ATP [cytosol] + glycine betaine [periplasm] + H2O [cytosol] → ADP [cytosol] + glycine betaine [cytosol] + H+ [cytosol] + phosphate [cytosol]

562. Glycine betaine transport via proton symport, reversible, periplasmatic
   glycine betaine [periplasm] + H+ [periplasm] ⇌ glycine betaine [cytosol] + H+ [cytosol]

563. Glycerol 3-phosphate diffusion extracellular to periplasm
   Glycerol 3-phosphate [extracellular space] ⇌ Glycerol 3-phosphate [periplasm]

564. sn-Glycerol 3-phosphate transport via ABC system, periplasmatic, EC 3.6.3.20
   ATP [cytosol] + Glycerol 3-phosphate [periplasm] + H2O [cytosol] → ADP [cytosol] + Glycerol 3-phosphate [cytosol] + H+ [cytosol] + phosphate [cytosol]

565. glycerol-3-phosphate transport in via proton symport irreversible, periplasmatic
   Glycerol 3-phosphate [periplasm] + H+ [periplasm] → Glycerol 3-phosphate [cytosol] + H+ [cytosol]

566. glycolate diffusion extracellular to periplasm
   glycolate [extracellular space] ⇌ glycolate [periplasm]

567. glycolate transport via proton symport, reversible, periplasmatic
   glycolate [periplasm] + H+ [periplasm] ⇌ glycolate [cytosol] + H+ [cytosol]

568. Gly-Cys diffusion extracellular to periplasm
   Gly-Cys [extracellular space] ⇌ Gly-Cys [periplasm]

569. Gly-Cys ABC transporter, periplasmatic
   ATP [cytosol] + Gly-Cys [periplasm] + H2O [cytosol] → ADP [cytosol] + Gly-Cys [cytosol] + H+ [cytosol] + phosphate [cytosol]

570. Glycerol diffusion extracellular to periplasm
   Glycerol [extracellular space] ⇌ Glycerol [periplasm]

571. Glycerol Transport via Channel, periplasmatic
   Glycerol [cytosol] ⇌ Glycerol [periplasm]

572. Glycyl-L-glutamine diffusion extracellular to periplasm
   Glycyl-L-glutamine [extracellular space] ⇌ Glycyl-L-glutamine [periplasm]

573. Glycyl-L-glutamine transport via ABC system, periplasmatic
   ATP [cytosol] + Glycyl-L-glutamine [periplasm] + H2O [cytosol] → ADP [cytosol] + Glycyl-L-glutamine [cytosol] + H+ [cytosol] + phosphate [cytosol]

574. Glycyl-L-glutamate diffusion extracellular to periplasm
   Glycyl-L-glutamate [extracellular space] ⇌ Glycyl-L-glutamate [periplasm]

575. Glycyl-L-glutamate transport via ABC system, periplasmatic
   ATP [cytosol] + Glycyl-L-glutamate [periplasm] + H2O [cytosol] → ADP [cytosol] + Glycyl-L-glutamate [cytosol] + H+ [cytosol] + phosphate [cytosol]

576. Glycylleucine diffusion extracellular to periplasm
   Glycylleucine [extracellular space] ⇌ Glycylleucine [periplasm]

577. Transport of Glycylleucine by the Apical Pept1 Amino Acid Transporters, periplasmatic
   Glycylleucine [periplasm] + H+ [periplasm] → Glycylleucine [cytosol] + H+ [cytosol]

578. Glycyl-L-methionine diffusion extracellular to periplasm
   Glycyl-L-methionine [extracellular space] ⇌ Glycyl-L-methionine [periplasm]

579. Glycyl-L-methionine transport via ABC system, periplasmatic
   ATP [cytosol] + Glycyl-L-methionine [periplasm] + H2O [cytosol] → ADP [cytosol] + Glycyl-L-methionine [cytosol] + H+ [cytosol] + phosphate [cytosol]

580. Glycylphenylalanine diffusion extracellular to periplasm
   Glycylphenylalanine [extracellular space] ⇌ Glycylphenylalanine [periplasm]

581. Glycyl-L-phenylalanine transport via ABC system, periplasmatic
   ATP [cytosol] + Glycylphenylalanine [periplasm] + H2O [cytosol] → ADP [cytosol] + Glycylphenylalanine [cytosol] + H+ [cytosol] + phosphate [cytosol]

582. Glycylproline diffusion extracellular to periplasm
   Glycylproline [extracellular space] ⇌ Glycylproline [periplasm]

583. Glycyl-L-proline transport via ABC system, periplasmatic
   ATP [cytosol] + Glycylproline [periplasm] + H2O [cytosol] → ADP [cytosol] + Glycylproline [cytosol] + H+ [cytosol] + phosphate [cytosol]

584. Glycyl-L-tyrosine diffusion extracellular to periplasm
   Glycyl-L-tyrosine [extracellular space] ⇌ Glycyl-L-tyrosine [periplasm]

585. Glycyl-L-tyrosine transport via ABC system, periplasmatic
   ATP [cytosol] + Glycyl-L-tyrosine [periplasm] + H2O [cytosol] → ADP [cytosol] + Glycyl-L-tyrosine [cytosol] + H+ [cytosol] + phosphate [cytosol]

586. Glycine diffusion extracellular to periplasm
   Glycine [extracellular space] ⇌ Glycine [periplasm]

587. Glycine Reversible Transport via Proton Symport, periplasmatic
   Glycine [periplasm] + H+ [periplasm] ⇌ Glycine [cytosol] + H+ [cytosol]

588. Gemfibrozil 1-O-Beta-Glucuronide diffusion extracellular to periplasm
   Gemfibrozil 1-O-Beta-Glucuronide [extracellular space] ⇌ Gemfibrozil 1-O-Beta-Glucuronide [periplasm]

589. Glucuronate transport in via proton symport Gemfibrozil 1-O-Beta-Glucuronide, periplasmatic
   Gemfibrozil 1-O-Beta-Glucuronide [periplasm] + H+ [periplasm] → Gemfibrozil 1-O-Beta-Glucuronide [cytosol] + H+ [cytosol]

590. M3 Glucuronide diffusion extracellular to periplasm
   M3 Glucuronide [extracellular space] ⇌ M3 Glucuronide [periplasm]

591. Glucuronate transport in via proton symport M3 Glucuronide, periplasmatic
   M3 Glucuronide [periplasm] + H+ [periplasm] → M3 Glucuronide [cytosol] + H+ [cytosol]

592. beta-glucuronidase reaction product export Gemfibrozil M3 (Benzoic Acid Metabolite), periplasmatic
   Gemfibrozil M3 (Benzoic Acid Metabolite) [cytosol] → Gemfibrozil M3 (Benzoic Acid Metabolite) [periplasm]

593. Gemfibrozil M3 (Benzoic Acid Metabolite) diffusion extracellular to periplasm
   Gemfibrozil M3 (Benzoic Acid Metabolite) [extracellular space] ⇌ Gemfibrozil M3 (Benzoic Acid Metabolite) [periplasm]

594. M2 Glucuronide diffusion extracellular to periplasm
   M2 Glucuronide [extracellular space] ⇌ M2 Glucuronide [periplasm]

595. Glucuronate transport in via proton symport M2 Glucuronide, periplasmatic
   M2 Glucuronide [periplasm] + H+ [periplasm] → M2 Glucuronide [cytosol] + H+ [cytosol]

596. beta-glucuronidase reaction product export Gemfibrozil M2 (Benzyl Alcohol Metabolite), periplasmatic
   Gemfibrozil M2 (Benzyl Alcohol Metabolite) [cytosol] → Gemfibrozil M2 (Benzyl Alcohol Metabolite) [periplasm]

597. Gemfibrozil M2 (Benzyl Alcohol Metabolite) diffusion extracellular to periplasm
   Gemfibrozil M2 (Benzyl Alcohol Metabolite) [extracellular space] ⇌ Gemfibrozil M2 (Benzyl Alcohol Metabolite) [periplasm]

598. M1 Glucuronide diffusion extracellular to periplasm
   M1 Glucuronide [extracellular space] ⇌ M1 Glucuronide [periplasm]

599. Glucuronate transport in via proton symport M1 Glucuronide, periplasmatic
   M1 Glucuronide [periplasm] + H+ [periplasm] → M1 Glucuronide [cytosol] + H+ [cytosol]

600. beta-glucuronidase reaction product export Gemfibrozil M1 (4-Ring Hydroxylated Metabolite), periplasmatic
   Gemfibrozil M1 (4-Ring Hydroxylated Metabolite) [cytosol] → Gemfibrozil M1 (4-Ring Hydroxylated Metabolite) [periplasm]

601. Gemfibrozil M1 (4-Ring Hydroxylated Metabolite) diffusion extracellular to periplasm
   Gemfibrozil M1 (4-Ring Hydroxylated Metabolite) [extracellular space] ⇌ Gemfibrozil M1 (4-Ring Hydroxylated Metabolite) [periplasm]

602. beta-glucuronidase reaction product export Gemfibrozil, periplasmatic
   Gemfibrozil [cytosol] → Gemfibrozil [periplasm]

603. Gemfibrozil diffusion extracellular to periplasm
   Gemfibrozil [extracellular space] ⇌ Gemfibrozil [periplasm]

604. Guanosine diffusion extracellular to periplasm
   Guanosine [extracellular space] ⇌ Guanosine [periplasm]

605. Guanosine Transport in via Proton Symport Reversible, periplasmatic
   Guanosine [periplasm] + H+ [periplasm] ⇌ Guanosine [cytosol] + H+ [cytosol]

606. glucuronide-thiomethyl-acetaminophen conjugate diffusion extracellular to periplasm
   glucuronide-thiomethyl-acetaminophen conjugate [extracellular space] ⇌ glucuronide-thiomethyl-acetaminophen conjugate [periplasm]

607. Glucuronate transport in via proton symport glucuronide-thiomethyl-acetaminophen conjugate, periplasmatic
   glucuronide-thiomethyl-acetaminophen conjugate [periplasm] + H+ [periplasm] → glucuronide-thiomethyl-acetaminophen conjugate [cytosol] + H+ [cytosol]

608. Water diffusion extracellular to periplasm
   H2O [extracellular space] ⇌ H2O [periplasm]

609. H2O Transport via Diffusion, periplasmatic
   H2O [periplasm] ⇌ H2O [cytosol]

610. hydrogen transport, periplasmatic
   Hydrogen [cytosol] ⇌ Hydrogen [periplasm]

611. Hydrogen diffusion extracellular to periplasm
   Hydrogen [extracellular space] ⇌ Hydrogen [periplasm]

612. Hexadecanoate (n-C16:0) diffusion extracellular to periplasm
   Hexadecanoate (n-C16:0) [extracellular space] ⇌ Hexadecanoate (n-C16:0) [periplasm]

613. Hexadecanoate transport via proton symport, periplasmatic
   H+ [periplasm] + Hexadecanoate (n-C16:0) [periplasm] → H+ [cytosol] + Hexadecanoate (n-C16:0) [cytosol]

614. hexanesulfonate diffusion extracellular to periplasm
   hexanesulfonate [extracellular space] ⇌ hexanesulfonate [periplasm]

615. hexanesulfonate transport via ABC system, periplasmatic
   ATP [cytosol] + H2O [cytosol] + hexanesulfonate [periplasm] → ADP [cytosol] + H+ [cytosol] + hexanesulfonate [cytosol] + phosphate [cytosol]

616. Mercury (Hg+2) ABC transporter, periplasmatic
   ATP [cytosol] + H2O [cytosol] + Hg2+ [cytosol] → ADP [cytosol] + H+ [cytosol] + Hg2+ [periplasm] + phosphate [cytosol]

617. Hg2+ diffusion extracellular to periplasm
   Hg2+ [extracellular space] ⇌ Hg2+ [periplasm]

618. L-histidine diffusion extracellular to periplasm
   L-histidine [extracellular space] ⇌ L-histidine [periplasm]

619. Transport of L-Histidine by Y+ Transporter, periplasmatic
   L-histidine [cytosol] ⇌ L-histidine [periplasm]

620. L-histidine transport via ABC system, periplasmatic, EC 3.6.3.21
   ATP [cytosol] + H2O [cytosol] + L-histidine [periplasm] → ADP [cytosol] + H+ [cytosol] + L-histidine [cytosol] + phosphate [cytosol]

621. L histidine transport in via proton symport, periplasmatic
   H+ [periplasm] + L-histidine [periplasm] → H+ [cytosol] + L-histidine [cytosol]

622. Hesperetin 3,7-Diglucuronide diffusion extracellular to periplasm
   Hesperetin 3,7-Diglucuronide [extracellular space] ⇌ Hesperetin 3,7-Diglucuronide [periplasm]

623. Glucuronate transport in via proton symport Hesperetin 3 7-Diglucuronide, periplasmatic
   H+ [periplasm] + Hesperetin 3,7-Diglucuronide [periplasm] → H+ [cytosol] + Hesperetin 3,7-Diglucuronide [cytosol]

624. Hesperetin 3-O-Glucuronide 7-Sulfate diffusion extracellular to periplasm
   Hesperetin 3-O-Glucuronide 7-Sulfate [extracellular space] ⇌ Hesperetin 3-O-Glucuronide 7-Sulfate [periplasm]

625. Glucuronate transport in via proton symport Hesperetin 3-O-Glucuronide 7-Sulfate, periplasmatic
   H+ [periplasm] + Hesperetin 3-O-Glucuronide 7-Sulfate [periplasm] → H+ [cytosol] + Hesperetin 3-O-Glucuronide 7-Sulfate [cytosol]

626. Hesperetin 3-O-Glucuronide (Aglycone Of Hesperidin) diffusion extracellular to periplasm
   Hesperetin 3-O-Glucuronide (Aglycone Of Hesperidin) [extracellular space] ⇌ Hesperetin 3-O-Glucuronide (Aglycone Of Hesperidin) [periplasm]

627. Glucuronate transport in via proton symport Hesperetin 3-O-Glucuronide (Aglycone Of Hesperidin), periplasmatic
   H+ [periplasm] + Hesperetin 3-O-Glucuronide (Aglycone Of Hesperidin) [periplasm] → H+ [cytosol] + Hesperetin 3-O-Glucuronide (Aglycone Of Hesperidin) [cytosol]

628. beta-glucuronidase reaction product export Hesperetin 3-O-Glucuronide (Aglycone Of Hesperidin), periplasmatic
   Hesperetin 3-O-Glucuronide (Aglycone Of Hesperidin) [cytosol] → Hesperetin 3-O-Glucuronide (Aglycone Of Hesperidin) [periplasm]

629. beta-glucuronidase reaction product export Hesperetin 3-O-Sulfate, periplasmatic
   Hesperetin 3-O-Sulfate [cytosol] → Hesperetin 3-O-Sulfate [periplasm]

630. Hesperetin 3-O-Sulfate diffusion extracellular to periplasm
   Hesperetin 3-O-Sulfate [extracellular space] ⇌ Hesperetin 3-O-Sulfate [periplasm]

631. Hesperetin 7-O-Glucuronide 3-Sulfate diffusion extracellular to periplasm
   Hesperetin 7-O-Glucuronide 3-Sulfate [extracellular space] ⇌ Hesperetin 7-O-Glucuronide 3-Sulfate [periplasm]

632. Glucuronate transport in via proton symport Hesperetin 7-O-Glucuronide 3-Sulfate, periplasmatic
   H+ [periplasm] + Hesperetin 7-O-Glucuronide 3-Sulfate [periplasm] → H+ [cytosol] + Hesperetin 7-O-Glucuronide 3-Sulfate [cytosol]

633. Hesperetin 7-O-Glucuronide (Aglycone Of Hesperidin) diffusion extracellular to periplasm
   Hesperetin 7-O-Glucuronide (Aglycone Of Hesperidin) [extracellular space] ⇌ Hesperetin 7-O-Glucuronide (Aglycone Of Hesperidin) [periplasm]

634. Glucuronate transport in via proton symport Hesperetin 7-O-Glucuronide (Aglycone Of Hesperidin), periplasmatic
   H+ [periplasm] + Hesperetin 7-O-Glucuronide (Aglycone Of Hesperidin) [periplasm] → H+ [cytosol] + Hesperetin 7-O-Glucuronide (Aglycone Of Hesperidin) [cytosol]

635. beta-glucuronidase reaction product export Hesperetin 7-O-Glucuronide (Aglycone Of Hesperidin), periplasmatic
   Hesperetin 7-O-Glucuronide (Aglycone Of Hesperidin) [cytosol] → Hesperetin 7-O-Glucuronide (Aglycone Of Hesperidin) [periplasm]

636. beta-glucuronidase reaction product export Hesperetin 7-O-Sulfate, periplasmatic
   Hesperetin 7-O-Sulfate [cytosol] → Hesperetin 7-O-Sulfate [periplasm]

637. Hesperetin 7-O-Sulfate diffusion extracellular to periplasm
   Hesperetin 7-O-Sulfate [extracellular space] ⇌ Hesperetin 7-O-Sulfate [periplasm]

638. beta-glucuronidase reaction product export Hesperetin, periplasmatic
   Hesperetin [cytosol] → Hesperetin [periplasm]

639. Hesperetin diffusion extracellular to periplasm
   Hesperetin [extracellular space] ⇌ Hesperetin [periplasm]

640. Hypoxanthine diffusion extracellular to periplasm
   Hypoxanthine [extracellular space] ⇌ Hypoxanthine [periplasm]

641. Hypoxanthine transport irreversible, periplasmatic
   Hypoxanthine [periplasm] → Hypoxanthine [cytosol]

642. proton diffusion extracellular to periplasm
   H+ [extracellular space] ⇌ H+ [periplasm]

643. ibuprofen acyl glucuronide diffusion extracellular to periplasm
   ibuprofen acyl glucuronide [extracellular space] ⇌ ibuprofen acyl glucuronide [periplasm]

644. Glucuronate transport in via proton symport ibuprofen acyl glucuronide, periplasmatic
   H+ [periplasm] + ibuprofen acyl glucuronide [periplasm] → H+ [cytosol] + ibuprofen acyl glucuronide [cytosol]

645. beta-glucuronidase reaction product export ibuprofen-S, periplasmatic
   ibuprofen-S [cytosol] → ibuprofen-S [periplasm]

646. ibuprofen-S diffusion extracellular to periplasm
   ibuprofen-S [extracellular space] ⇌ ibuprofen-S [periplasm]

647. L-Idonate diffusion extracellular to periplasm
   L-Idonate [extracellular space] ⇌ L-Idonate [periplasm]

648. L-idonate transport via proton symport, reversible, periplasmatic, EC 3.6.3
   H+ [periplasm] + L-Idonate [periplasm] ⇌ H+ [cytosol] + L-Idonate [cytosol]

649. L-isoleucine diffusion extracellular to periplasm
   L-isoleucine [extracellular space] ⇌ L-isoleucine [periplasm]

650. L-isoleucine transport via ABC system, periplasmatic
   ATP [cytosol] + H2O [cytosol] + L-isoleucine [periplasm] → ADP [cytosol] + H+ [cytosol] + L-isoleucine [cytosol] + phosphate [cytosol]

651. L-isoleucine reversible transport via proton symport, periplasmatic
   H+ [periplasm] + L-isoleucine [periplasm] ⇌ H+ [cytosol] + L-isoleucine [cytosol]

652. Indomethacin Glucuronide diffusion extracellular to periplasm
   Indomethacin Glucuronide [extracellular space] ⇌ Indomethacin Glucuronide [periplasm]

653. Glucuronate transport in via proton symport Indomethacin Glucuronide, periplasmatic
   H+ [periplasm] + Indomethacin Glucuronide [periplasm] → H+ [cytosol] + Indomethacin Glucuronide [cytosol]

654. beta-glucuronidase reaction product export Indomethacin, periplasmatic
   Indomethacin [cytosol] → Indomethacin [periplasm]

655. Indomethacin diffusion extracellular to periplasm
   Indomethacin [extracellular space] ⇌ Indomethacin [periplasm]

656. indole-3-acetate diffusion extracellular to periplasm
   indole-3-acetate [extracellular space] ⇌ indole-3-acetate [periplasm]

657. Indole-3-acetate transport in via proton symport reversible, periplasmatic
   H+ [periplasm] + indole-3-acetate [periplasm] ⇌ H+ [cytosol] + indole-3-acetate [cytosol]

658. Indole diffusion extracellular to periplasm
   Indole [extracellular space] ⇌ Indole [periplasm]

659. Indole transport via proton symport, reversible, periplasmatic
   H+ [periplasm] + Indole [periplasm] ⇌ H+ [cytosol] + Indole [cytosol]

660. Inosine diffusion extracellular to periplasm
   Inosine [extracellular space] ⇌ Inosine [periplasm]

661. Inosine Transport in via Proton Symport, Reversible, periplasmatic
   H+ [periplasm] + Inosine [periplasm] ⇌ H+ [cytosol] + Inosine [cytosol]

662. Indanyl Glucuronide M1 diffusion extracellular to periplasm
   Indanyl Glucuronide M1 [extracellular space] ⇌ Indanyl Glucuronide M1 [periplasm]

663. Glucuronate transport in via proton symport Indanyl Glucuronide M1, periplasmatic
   H+ [periplasm] + Indanyl Glucuronide M1 [periplasm] → H+ [cytosol] + Indanyl Glucuronide M1 [cytosol]

664. beta-glucuronidase reaction product export Indinavir, periplasmatic
   Indinavir [cytosol] → Indinavir [periplasm]

665. Indinavir diffusion extracellular to periplasm
   Indinavir [extracellular space] ⇌ Indinavir [periplasm]

666. Isethionic acid diffusion extracellular to periplasm
   Isethionic acid [extracellular space] ⇌ Isethionic acid [periplasm]

667. isethionate transport via ABC system, periplasmatic
   ATP [cytosol] + H2O [cytosol] + Isethionic acid [periplasm] → ADP [cytosol] + H+ [cytosol] + Isethionic acid [cytosol] + phosphate [cytosol]

668. Isoniazid diffusion extracellular to periplasm
   Isoniazid [extracellular space] ⇌ Isoniazid [periplasm]

669. Isoniazid permease, periplasmatic
   Isoniazid [periplasm] ⇌ Isoniazid [cytosol]

670. Isosorbide 5-Mononitrate 2-Beta-D-Glucuronide diffusion extracellular to periplasm
   Isosorbide 5-Mononitrate 2-Beta-D-Glucuronide [extracellular space] ⇌ Isosorbide 5-Mononitrate 2-Beta-D-Glucuronide [periplasm]

671. Glucuronate transport in via proton symport Isosorbide 5-Mononitrate 2-Beta-D-Glucuronide, periplasmatic
   H+ [periplasm] + Isosorbide 5-Mononitrate 2-Beta-D-Glucuronide [periplasm] → H+ [cytosol] + Isosorbide 5-Mononitrate 2-Beta-D-Glucuronide [cytosol]

672. beta-glucuronidase reaction product export Isosorbide 5-Mononitrate, periplasmatic
   Isosorbide 5-Mononitrate [cytosol] → Isosorbide 5-Mononitrate [periplasm]

673. Isosorbide 5-Mononitrate  diffusion extracellular to periplasm
   Isosorbide 5-Mononitrate [extracellular space] ⇌ Isosorbide 5-Mononitrate [periplasm]

674. Ketoprofen Glucuronide diffusion extracellular to periplasm
   Ketoprofen Glucuronide [extracellular space] ⇌ Ketoprofen Glucuronide [periplasm]

675. Glucuronate transport in via proton symport Ketoprofen Glucuronide, periplasmatic
   H+ [periplasm] + Ketoprofen Glucuronide [periplasm] → H+ [cytosol] + Ketoprofen Glucuronide [cytosol]

676. beta-glucuronidase reaction product export Ketoprofen (2-(3-Benzoylphenyl)Propionic Acid), periplasmatic
   Ketoprofen (2-(3-Benzoylphenyl)Propionic Acid) [cytosol] → Ketoprofen (2-(3-Benzoylphenyl)Propionic Acid) [periplasm]